Transport Inner Membrane in Pseudomonas putida KT2440
Subsystem of MD2 (SystemsBioinformatics/pub-data), a genome-scale metabolic model of Pseudomonas putida KT2440. It holds 5 reactions and 4 genes.

reaction | equation | compartment | EC | gene rule | PMID
Cisaconitate transport periplasm | Cis-Aconitate [periplasm] => Cis-Aconitate [cytosol] | several | - | PP_1418 and PP_1417 and PP_1416 | -
Citrate transport periplasm | Citrate [periplasm] => Citrate [cytosol] | several | - | PP_1418 and PP_1417 and PP_1416 | -
Enterochelin transport2 via ABC system periplasm | ATP [cytosol] + Enterochelin [cytosol] + H2O [cytosol] => ADP [cytosol] + Enterochelin [periplasm] + H+ [cytosol] + Phosphate [cytosol] | several | - | PP_5207 | -
Isocitrate transport periplasm | Isocitrate [periplasm] => Isocitrate [cytosol] | several | - | PP_1418 and PP_1417 and PP_1416 | -
Salmochelin S4 transport via ABC system periplasm | ATP [cytosol] + H2O [cytosol] + Salmochelin-S4 [cytosol] => ADP [cytosol] + H+ [cytosol] + Phosphate [cytosol] + Salmochelin-S4 [periplasm] | several | - | PP_5207 | -

Genes: PP_1418, PP_1417, PP_1416, PP_5207